Terpenoid backbone biosynthesis in Homo sapiens
Subsystem of blankName (saracardoso/Metabolic_Models), a genome-scale metabolic model of Homo sapiens. It holds 10 reactions and 8 genes.

1. MAR01573, EC 2.3.3.10
   acetoacetyl-CoA + acetyl-CoA + H2O → CoA + H+ + HMG-CoA  (mitochondria)
   Genes: HMGCS2
   Evidence: PMID 11479731, 11087424, 11108725, 1358203, 7893153

2. MAR06901, EC 2.5.1.91
   farnesyl-PP + 7 isopentenyl-pPP → all-trans-decaprenyl-diphosphate + 7 PPi  (cytosol)
   Genes: PDSS1 or PDSS2

3. MAR06903, EC 2.5.1.39
   4-hydroxybenzoate + all-trans-decaprenyl-diphosphate → 3-decaprenyl-4-hydroxybenzoate + PPi  (mitochondria)
   Genes: COQ2

4. MAR06904, EC 1.14.13.-
   3-decaprenyl-4-hydroxybenzoate + H+ + NADPH + O2 → 3,4-dihydroxy-5-all-trans-decaprenylbenzoate + H2O + NADP+  (mitochondria)
   Genes: COQ6

5. MAR06905, EC 2.1.1.114
   3,4-dihydroxy-5-all-trans-decaprenylbenzoate + SAM → 3-methoxy-4-hydroxy-5-all-trans-decaprenylbenzoate + H+ + SAH  (mitochondria)
   Genes: COQ3

6. MAR06906, EC 4.1.1.-
   3-methoxy-4-hydroxy-5-all-trans-decaprenylbenzoate + H+ → 2-methoxy-6-(all-trans-decaprenyl)phenol + CO2  (mitochondria)

7. MAR06907, EC 1.14.13.-
   2-methoxy-6-(all-trans-decaprenyl)phenol + H+ + NADPH + O2 → 2-methoxy-6-all trans-decaprenyl-2-methoxy-1,4-benzoquinol + H2O + NADP+  (mitochondria)
   Genes: COQ6

8. MAR06908, EC 2.1.1.201
   2-methoxy-6-all trans-decaprenyl-2-methoxy-1,4-benzoquinol + SAM → 6-methoxy-3-methyl-2-all-trans-decaprenyl-1,4-benzoquinol + H+ + SAH  (mitochondria)
   Genes: COQ5

9. MAR06909, EC 1.14.-.-
   6-methoxy-3-methyl-2-all-trans-decaprenyl-1,4-benzoquinol + H+ + NADPH + O2 → 3-demethylubiquinol-10 + H2O + NADP+  (mitochondria)
   Genes: COQ7

10. MAR06910, EC 2.1.1.64
   3-demethylubiquinol-10 + SAM → H+ + SAH + ubiquinol  (mitochondria)
   Genes: COQ3

Genes: HMGCS2, PDSS1, PDSS2, COQ2, COQ6, COQ3, COQ5, COQ7